One subsystem of Bacteroides sp. 20_3 (cgj-tang/MAMBO_MCMC_run), a genome-scale metabolic model of Bacteroides sp.: 11 reactions and 11 genes.
The model file names no subsystems; reactions are grouped by the subsystem or pathway that their identifiers have in BiGG, VMH, KEGG or MetaCyc, so a group may be only a fragment of its pathway.

- L-2-amino-3-oxobutanoic acid + H+ => ammonioacetone + CO2 in the cytosol. L-2-amino-3-oxobutanoate decarboxylation (spontaneous) (EC 1.1.1.381), no gene assigned.
- LL-2,6-Diaminoheptanedioate <=> meso-2,6-Diaminoheptanedioate in the cytosol. diaminopimelate epimerase (EC 5.1.1.7), encoded by 469591.4.peg.1263 [g208].
- meso-2,6-Diaminoheptanedioate + H+ => CO2 + L-lysinium(1+) in the cytosol. diaminopimelate decarboxylase (EC 4.1.1.20), encoded by 469591.4.peg.3893 [g207].
- L-lysinium(1+) <=> (3S)-3,6-Diaminohexanoate in the cytosol. Lysine 2,3-aminomutase (EC 5.4.3.2), encoded by 0000000.0.peg.3181 [g454].
- L-homoserine + NADP+ <=> L-Aspartate 4-semialdehyde + H+ + NADPH in the cytosol. homoserine dehydrogenase (NADPH) (EC 1.1.1.3), encoded by 469591.4.peg.1184 [g130].
- L-Aspartate 4-semialdehyde + NADP+ + phosphate <=> 4-Phospho-L-aspartate + H+ + NADPH in the cytosol. aspartate-semialdehyde dehydrogenase (EC 1.2.1.11), encoded by 469591.4.peg.4860 [g125].
- L-Aspartate 4-semialdehyde + pyruvate => 2,3-Dihydrodipicolinate + 2 H2O + H+ in the cytosol. dihydrodipicolinate synthase (EC 4.3.3.7), encoded by 469591.4.peg.2991 [g225].
- 2,3-Dihydrodipicolinate + H+ + NADPH => NADP+ + 2,3,4,5-Tetrahydrodipicolinate in the cytosol. dihydrodipicolinate reductase (NADPH) (EC 1.3.1.26), encoded by 469591.4.peg.1044 [g224].
- ATP + L-homoserine => ADP + H+ + O-phosphonato-L-homoserine(2-) in the cytosol. homoserine kinase (EC 2.7.1.39), encoded by 469591.4.peg.1183 [g405] or 469591.4.peg.3078 [g406].
- H2O + O-phosphonato-L-homoserine(2-) => phosphate + L-threonine in the cytosol. threonine synthase (EC 4.2.3.1), encoded by 469591.4.peg.1182 [g680].
- 2-Oxoglutarate + N-Succinyl-LL-2,6-diaminoheptanedioate <=> L-glutamate(1-) + N-Succinyl-2-L-amino-6-oxoheptanedioate in the cytosol. succinyldiaminopimelate transaminase (EC 2.6.1.17), encoded by 469591.4.peg.3492 [g51].

Genes: 469591.4.peg.4860, 469591.4.peg.3893, 469591.4.peg.1263, 469591.4.peg.1044, 469591.4.peg.2991, 469591.4.peg.1184, 469591.4.peg.1183, 469591.4.peg.3078, 0000000.0.peg.3181, 469591.4.peg.3492, 469591.4.peg.1182

Subsystem: Threonine and Lysine Metabolism